Novobiocin biosynthesis - Shewanella baltica OS117
KEGG pathway sbs00401
Organism: Shewanella baltica OS117 (Prokaryotes > Bacteria > other Gammaproteobacteria > Shewanella)
Projected from a reference pathway through KEGG orthologs, so not all of it need apply to this organism.
Class: Metabolism > Biosynthesis of other secondary metabolites

## Reactions
- L-Tyrosine <=> 3-(4-Hydroxyphenyl)pyruvate. L-Tyrosine + 2-Oxoglutarate <=> 3-(4-Hydroxyphenyl)pyruvate + L-Glutamate (R00734, EC 2.6.1.1, 2.6.1.57, 2.6.1.9). Catalysed by aspartate aminotransferase: Sbal117_2157; histidinol-phosphate aminotransferase: Sbal117_2563; aromatic-amino-acid transaminase: Sbal117_2338.
- Prephenate => 3-(4-Hydroxyphenyl)pyruvate. Prephenate + NAD+ <=> 3-(4-Hydroxyphenyl)pyruvate + CO2 + NADH + H+ (R01728, EC 1.3.1.12). Catalysed by chorismate mutase / prephenate dehydrogenase: Sbal117_1316.

## Compounds on the reference map, across all species
L-Tyrosine; L-Proline; Prephenate; 3-(4-Hydroxyphenyl)pyruvate; Coumermycin A1; Novobiocin; Clorobiocin; 3-Dimethylallyl-4-hydroxyphenylpyruvate; 3-Dimethylallyl-4-hydroxymandelic acid; 3-Dimethylallyl-4-hydroxybenzoate; 3-Dimethylallyl-4-hydroxybenzaldehyde; 3-Dimethylallyl-beta-hydroxy-L-tyrosyl-[pcp]; L-Tyrosyl-[pcp]; beta-Hydroxy-L-tyrosyl-[pcp]; beta-Keto-L-tyrosyl-[pcp]; 2-Hydroxy-beta-keto-L-tyrosyl-[pcp]; 3-Amino-4,7-dihydroxycoumarin; 3-Amino-4,7-dihydroxy-8-chlorocoumarin; L-Prolyl-[pcp]; Chlorobiocic acid; Novclobiocin 105; Novclobiocin 104; Novobiocic acid; Demethyldecarbamoylnovobiocin; Decarbamoylnovobiocin; 3-Methylpyrrole-2,4-dicarboxylic acid; Coumermic acid; Coumermycin D; dTDP-5-dimethyl-L-lyxose; Pyrrole-2-carbonyl-[pcp]; 8-Demethylnovobiocic acid; 5-[[(4,7-Dihydroxy-2-oxo-2H-1-benzopyran-3-yl)amino]carbonyl]-4-methyl-1H-pyrrole-3-carboxylate

## Related pathways
- Arginine and proline metabolism; Phenylalanine, tyrosine and tryptophan biosynthesis; Polyketide sugar unit biosynthesis
